One subsystem of Lactobacillus reuteri strain 114q (Tjmoutinho/Lactobacillus), a genome-scale metabolic model of Limosilactobacillus reuteri: 7 reactions and 4 genes.
The model file names no subsystems; reactions are grouped by the subsystem or pathway that their identifiers have in BiGG, VMH, KEGG or MetaCyc, so a group may be only a fragment of its pathway.

1. N6-Acetyl-LL-2,6-diaminoheptanedioate amidohydrolase, EC 3.5.1.47
   H2O + N-acetyl-LL-2,6-diaminopimelate ⇌ Acetate + LL-2,6-Diaminopimelate  (cytosol)
   Genes: 1598_._327_._peg_._985

2. LL-2,6-Diaminoheptanedioate 2-epimerase, EC 5.1.1.7
   LL-2,6-Diaminopimelate ⇌ meso-2,6-Diaminopimelate  (cytosol)
   Genes: 1598_._327_._peg_._989

3. meso-2,6-diaminoheptanedioate carboxy-lyase (L-lysine-forming), EC 4.1.1.20
   H+ + meso-2,6-Diaminopimelate ⇌ CO2 + L-Lysine  (cytosol)
   Genes: 1598_._327_._peg_._987

4. UDP-N-acetylmuramoyl-L-alanyl-D-glutamate:(L)-meso-2,6-diaminoheptanedioate gamma-ligase (ADP-forming), EC 6.3.2.13
   ATP + meso-2,6-Diaminopimelate + UDP-N-acetylmuramoyl-L-alanyl-D-glutamate → ADP + Phosphate + H+ + UDP-N-acetylmuramoyl-L-alanyl-D-gamma-glutamyl-meso-2-6-diaminopimelate  (cytosol)

5. UDP-N-acetylmuramoyl-L-alanyl-D-glutamyl-meso-2,6-diaminoheptanedioate:D-alanyl-D-alanine ligase(ADP-forming), EC 6.3.2.10, 6.3.2.15
   ATP + Ala-Ala + UDP-N-acetylmuramoyl-L-alanyl-D-gamma-glutamyl-meso-2-6-diaminopimelate → ADP + Phosphate + H+ + UDP-N-acetylmuramoyl-L-alanyl-D-glutamyl-6-carboxy-L-lysyl-D-alanyl- D-alanine  (cytosol)

6. rxn03012, EC 3.5.99.-
   L-2-Amino-6-oxopimelate → H2O + H+ + tetrahydrodipicolinate  (cytosol)

7. Acetyl-CoA:L-2,3,4,5-tetrahydrodipicolinate N2-acetyltransferase, EC 2.3.1.89
   H2O + Acetyl-CoA + tetrahydrodipicolinate ⇌ CoA + L-2-Acetamido-6-oxopimelate  (cytosol)
   Genes: 1598_._327_._peg_._986

Subsystem: Lysine biosynthesis